SRR9206170.asm1 (Gibbons-Lab/2021_microbiome_course_data): Iron uptake and metabolism
Organism: an organism or community that the file does not name
6 reactions and 4 genes.
The model file names no subsystems; reactions are grouped by the subsystem or pathway that their identifiers have in BiGG, VMH, KEGG or MetaCyc, so a group may be only a fragment of its pathway.

reaction | equation | compartment | EC | gene rule | PMID
Iron transport from ferric dicitrate via ABC system  periplasm | ATP [cytosol] + Fe(III)dicitrate [periplasm] + H2O [cytosol] => ADP [cytosol] + Fe(III)dicitrate [cytosol] + H+ [cytosol] + Phosphate [cytosol] | several | - | k141_663_2 or (k141_615_8 and k141_662_4) | -
Ferric dicitrate chelation | 2 Citrate + Iron (Fe3+) <=> Fe(III)dicitrate | cytosol | - | none (spontaneous) | -
Ferrypioverdine  Pputida specific  Ton dependent transport | Ferrypyoverdine P putida KT2440 specific [extracellular space] + H+ [periplasm] => Ferrypyoverdine P putida KT2440 specific [periplasm] + H+ [cytosol] | several | - | - | -
Ferrypyoverdine  dissociation reduction  Pputida specific | 2 Ferrypyoverdine P putida KT2440 specific + Reduced pyrroloquinoline-quinone <=> 2 Fe2+ + 2 H+ + Pyrroloquinoline-quinone + 2 Pyoverdine P putida specific | periplasm | - | - | -
Pyoverdine export system | ATP [cytosol] + H2O [cytosol] + Pyoverdine P putida specific [periplasm] => ADP [cytosol] + H+ [cytosol] + Phosphate [cytosol] + Pyoverdine P putida specific [extracellular space] | several | - | k141_422_13 | -
Ferripyoverdine complex formation  P putida KT2440 specific | Iron (Fe3+) + Pyoverdine P putida specific <=> Ferrypyoverdine P putida KT2440 specific | extracellular space | - | none (spontaneous) | -